One subsystem of Result_Y_pestis_iPC815 (ankueken/SCC), a genome-scale metabolic model of an organism or community that the file does not name: 59 reactions and 12 genes.

reaction | equation | compartment | EC | gene rule | PMID
hexadecenoyl-coa cis-trans isomerization | Hexadecenoyl-CoA (n-C16:1CoA) → trans-Hexadec-2-enoyl-CoA | cytosol | - | YPO3766 | -
acyl-CoA dehydrogenase (hexadecanoyl-CoA) | FADH2 + trans-Hexadec-2-enoyl-CoA → Palmitoyl-CoA (n-C16:0CoA) + FAD | cytosol | 1.3.3.6, 1.3.8.7, 1.3.8.8 | YPO3244 | -
acyl-CoA dehydrogenase (hexadecanoyl-CoA) | Palmitoyl-CoA (n-C16:0CoA) + FAD → FADH2 + trans-Hexadec-2-enoyl-CoA | cytosol | 1.3.3.6, 1.3.8.7, 1.3.8.8 | YPO3244 | -
3-hydroxyacyl-CoA dehydratase (3-hydroxyhexadecanoyl-CoA) | trans-Hexadec-2-enoyl-CoA + H2O → (S)-3-Hydroxyhexadecanoyl-CoA | cytosol | 4.2.1.17, 4.2.1.74 | YPO3766 | -
3-hydroxyacyl-CoA dehydrogenase (3-oxohexadecanoyl-CoA) | (S)-3-Hydroxyhexadecanoyl-CoA + NAD+ → 3-Oxohexadecanoyl-CoA + NADH + H+ | cytosol | 1.1.1.211, 1.1.1.35 | YPO3766 | -
3-ketoacyl-CoA thiolase | 3-Oxohexadecanoyl-CoA + CoA → Acetyl-CoA + Tetradecanoyl-CoA (n-C14:0CoA) | cytosol | - | YPO3767 | -
Acetyl-CoA ACP transacylase | Acetyl-CoA + acyl carrier protein → CoA + Acetyl-ACP | cytosol | 2.3.1.-, 2.3.1.179, 2.3.1.180 | YPO1600 and YPO1597 | -
Acetyl-CoA ACP transacylase | CoA + Acetyl-ACP → Acetyl-CoA + acyl carrier protein | cytosol | 2.3.1.-, 2.3.1.179, 2.3.1.180 | YPO1600 and YPO1597 | -
Malonyl-CoA-ACP transacylase | Malonyl-CoA + acyl carrier protein → CoA + Malonyl-[acyl-carrier protein] | cytosol | 2.3.1.-, 2.3.1.0, 2.3.1.39 | YPO1600 and YPO1598 | -
Malonyl-CoA-ACP transacylase | CoA + Malonyl-[acyl-carrier protein] → Malonyl-CoA + acyl carrier protein | cytosol | 2.3.1.-, 2.3.1.0, 2.3.1.39 | YPO1600 and YPO1598 | -
Malonyl-ACP decarboxylase | Malonyl-[acyl-carrier protein] + H+ → Acetyl-ACP + CO2 | cytosol | 2.3.1, 4.1.1.87 | YPO2757 | -
beta-ketoacyl-ACP synthase | Acetyl-ACP + Malonyl-[acyl-carrier protein] + H+ → Acetoacetyl-ACP + acyl carrier protein + CO2 | cytosol | 2.3.1.-, 2.3.1.179, 2.3.1.180 | YPO2757 or YPO1601 | -
beta-ketoacyl-ACP synthase (2) | Acetyl-CoA + Malonyl-[acyl-carrier protein] + H+ → CoA + Acetoacetyl-ACP + CO2 | cytosol | 2.3.1.180 | YPO1597 | -
acetyl-CoA carboxylase | Bicarbonate + Acetyl-CoA + ATP → Phosphate + ADP + Malonyl-CoA + H+ | cytosol | 6.4.1.2 | ((YPO1060 and YPO2768) and YPO3659) and YPO3658 | -
acyl-CoA dehydrogenase (tetradecanoyl-CoA) | FAD + Tetradecanoyl-CoA (n-C14:0CoA) → FADH2 + trans-Tetradec-2-enoyl-CoA | cytosol | 1.3.3.6, 1.3.8.7, 1.3.8.8 | YPO3244 | -
acyl-CoA dehydrogenase (tetradecanoyl-CoA) | FADH2 + trans-Tetradec-2-enoyl-CoA → FAD + Tetradecanoyl-CoA (n-C14:0CoA) | cytosol | 1.3.3.6, 1.3.8.7, 1.3.8.8 | YPO3244 | -
3-hydroxyacyl-CoA dehydratase (3-hydroxytetradecanoyl-CoA) | trans-Tetradec-2-enoyl-CoA + H2O → (S)-3-Hydroxytetradecanoyl-CoA | cytosol | 4.2.1.17, 4.2.1.74 | YPO3766 | -
3-hydroxyacyl-CoA dehydrogenase (3-oxotetradecanoyl-CoA) | NAD+ + (S)-3-Hydroxytetradecanoyl-CoA → 3-Oxotetradecanoyl-CoA + NADH + H+ | cytosol | 1.1.1.211, 1.1.1.35 | YPO3766 | -
3-ketoacyl-CoA thiolase | 3-Oxotetradecanoyl-CoA + CoA → Acetyl-CoA + Dodecanoyl-CoA (n-C12:0CoA) | cytosol | - | YPO3767 | -
acyl-CoA dehydrogenase (dodecanoyl-CoA) | FAD + Dodecanoyl-CoA (n-C12:0CoA) → FADH2 + trans-Dodec-2-enoyl-CoA | cytosol | 1.3.3.6, 1.3.8.7, 1.3.8.8 | YPO3244 | -
acyl-CoA dehydrogenase (dodecanoyl-CoA) | FADH2 + trans-Dodec-2-enoyl-CoA → FAD + Dodecanoyl-CoA (n-C12:0CoA) | cytosol | 1.3.3.6, 1.3.8.7, 1.3.8.8 | YPO3244 | -
3-hydroxyacyl-CoA dehydratase (3-hydroxydodecanoyl-CoA) | trans-Dodec-2-enoyl-CoA + H2O → (S)-3-Hydroxydodecanoyl-CoA | cytosol | 4.2.1.17, 4.2.1.74 | YPO3766 | -
3-hydroxyacyl-CoA dehydratase (3-hydroxydodecanoyl-CoA) | (S)-3-Hydroxydodecanoyl-CoA → trans-Dodec-2-enoyl-CoA + H2O | cytosol | 4.2.1.17, 4.2.1.74 | YPO3766 | -
3-hydroxyacyl-CoA dehydrogenase (3-oxododecanoyl-CoA) | NAD+ + (S)-3-Hydroxydodecanoyl-CoA → 3-Oxododecanoyl-CoA + NADH + H+ | cytosol | 1.1.1.211, 1.1.1.35 | YPO3766 | -
3-ketoacyl-CoA thiolase | 3-Oxododecanoyl-CoA + CoA → Acetyl-CoA + Decanoyl-CoA (n-C10:0CoA) | cytosol | - | YPO3767 | -
acyl-CoA dehydrogenase (decanoyl-CoA) | FAD + Decanoyl-CoA (n-C10:0CoA) → FADH2 + trans-Dec-2-enoyl-CoA | cytosol | 1.3.99.3 | YPO3244 | -
acyl-CoA dehydrogenase (decanoyl-CoA) | FADH2 + trans-Dec-2-enoyl-CoA → FAD + Decanoyl-CoA (n-C10:0CoA) | cytosol | 1.3.99.3 | YPO3244 | -
3-hydroxyacyl-CoA dehydratase (3-hydroxydecanoyl-CoA) | trans-Dec-2-enoyl-CoA + H2O → (S)-3-Hydroxydecanoyl-CoA | cytosol | 4.2.1.17, 4.2.1.74 | YPO3766 | -
3-hydroxyacyl-CoA dehydratase (3-hydroxydecanoyl-CoA) | (S)-3-Hydroxydecanoyl-CoA → trans-Dec-2-enoyl-CoA + H2O | cytosol | 4.2.1.17, 4.2.1.74 | YPO3766 | -
3-hydroxyacyl-CoA dehydrogenase (3-oxodecanoyl-CoA) | (S)-3-Hydroxydecanoyl-CoA + NAD+ → 3-Oxodecanoyl-CoA + NADH + H+ | cytosol | 1.1.1.211, 1.1.1.35 | YPO3766 | -
3-ketoacyl-CoA thiolase | 3-Oxodecanoyl-CoA + CoA → Acetyl-CoA + Octanoyl-CoA (n-C8:0CoA) | cytosol | - | YPO3767 | -
acyl-CoA dehydrogenase (octanoyl-CoA) | FAD + Octanoyl-CoA (n-C8:0CoA) → trans-Oct-2-enoyl-CoA + FADH2 | cytosol | 1.3.3.6, 1.3.8.7, 1.3.8.8 | YPO3244 | -
acyl-CoA dehydrogenase (octanoyl-CoA) | trans-Oct-2-enoyl-CoA + FADH2 → FAD + Octanoyl-CoA (n-C8:0CoA) | cytosol | 1.3.3.6, 1.3.8.7, 1.3.8.8 | YPO3244 | -
3-hydroxyacyl-CoA dehydratase (3-hydroxyoctanoyl-CoA) | trans-Oct-2-enoyl-CoA + H2O → (S)-3-Hydroxyoctanoyl-CoA | cytosol | 4.2.1.17, 4.2.1.74 | YPO3766 | -
3-hydroxyacyl-CoA dehydratase (3-hydroxyoctanoyl-CoA) | (S)-3-Hydroxyoctanoyl-CoA → trans-Oct-2-enoyl-CoA + H2O | cytosol | 4.2.1.17, 4.2.1.74 | YPO3766 | -
3-hydroxyacyl-CoA dehydrogenase (3-oxooctanoyl-CoA) | NAD+ + (S)-3-Hydroxyoctanoyl-CoA → 3-Oxooctanoyl-CoA + NADH + H+ | cytosol | 1.1.1.211, 1.1.1.35 | YPO3766 | -
3-ketoacyl-CoA thiolase | CoA + 3-Oxooctanoyl-CoA → Acetyl-CoA + Hexanoyl-CoA (n-C6:0CoA) | cytosol | - | YPO3767 | -
acyl-CoA dehydrogenase (hexanoyl-CoA) | FAD + Hexanoyl-CoA (n-C6:0CoA) → FADH2 + trans-Hex-2-enoyl-CoA | cytosol | 1.3.99.3 | YPO3244 | -
acyl-CoA dehydrogenase (hexanoyl-CoA) | FADH2 + trans-Hex-2-enoyl-CoA → FAD + Hexanoyl-CoA (n-C6:0CoA) | cytosol | 1.3.99.3 | YPO3244 | -
3-hydroxyacyl-CoA dehydratase (3-hydroxyhexanoyl-CoA) | trans-Hex-2-enoyl-CoA + H2O → (S)-3-Hydroxyhexanoyl-CoA | cytosol | 4.2.1.17, 4.2.1.74 | YPO3766 | -
3-hydroxyacyl-CoA dehydratase (3-hydroxyhexanoyl-CoA) | (S)-3-Hydroxyhexanoyl-CoA → trans-Hex-2-enoyl-CoA + H2O | cytosol | 4.2.1.17, 4.2.1.74 | YPO3766 | -
3-hydroxyacyl-CoA dehydrogenase (3-oxohexanoyl-CoA) | (S)-3-Hydroxyhexanoyl-CoA + NAD+ → NADH + 3-Oxohexanoyl-CoA + H+ | cytosol | 1.1.1.211, 1.1.1.35 | YPO3766 | -
3-ketoacyl-CoA thiolase | CoA + 3-Oxohexanoyl-CoA → Butanoyl-CoA + Acetyl-CoA | cytosol | - | YPO3767 | -
acyl-CoA dehydrogenase (butanoyl-CoA) | Butanoyl-CoA + FAD → FADH2 + Crotonoyl-CoA | cytosol | 1.3.3.6, 1.3.8.1, 1.3.8.7 | YPO3244 | -
acyl-CoA dehydrogenase (butanoyl-CoA) | FADH2 + Crotonoyl-CoA → Butanoyl-CoA + FAD | cytosol | 1.3.3.6, 1.3.8.1, 1.3.8.7 | YPO3244 | -
3-hydroxyacyl-CoA dehydratase (3-hydroxybutanoyl-CoA) | Crotonoyl-CoA + H2O → (S)-3-Hydroxybutanoyl-CoA | cytosol | 4.2.1.150, 4.2.1.17, 4.2.1.55 | YPO3766 | -
3-hydroxyacyl-CoA dehydratase (3-hydroxybutanoyl-CoA) | (S)-3-Hydroxybutanoyl-CoA → Crotonoyl-CoA + H2O | cytosol | 4.2.1.150, 4.2.1.17, 4.2.1.55 | YPO3766 | -
3-hydroxyacyl-CoA dehydrogenase (acetoacetyl-CoA) | (S)-3-Hydroxybutanoyl-CoA + NAD+ → Acetoacetyl-CoA + NADH + H+ | cytosol | 1.1.1.35 | YPO3766 | -
3-ketoacyl-CoA thiolase | CoA + Acetoacetyl-CoA → 2 Acetyl-CoA | cytosol | 2.3.1.9 | YPO3767 | -
3-hydroxyacyl-CoA dehydratase (3-hydroxytetradecanoyl-CoA) | (S)-3-Hydroxytetradecanoyl-CoA → trans-Tetradec-2-enoyl-CoA + H2O | cytosol | 4.2.1.17, 4.2.1.74 | YPO3766 | -
3-hydroxyacyl-CoA dehydratase (3-hydroxyhexadecanoyl-CoA) | (S)-3-Hydroxyhexadecanoyl-CoA → trans-Hexadec-2-enoyl-CoA + H2O | cytosol | 4.2.1.17, 4.2.1.74 | YPO3766 | -
tetradecenoyl-coa cis-trans isomerization | Tetradecenoyl-CoA (n-C14:1CoA) → trans-Tetradec-2-enoyl-CoA | cytosol | - | YPO3766 | -
Octadecenoyl-coa cis-trans isomerization | Octadecenoyl-CoA (n-C18:1CoA) → trans-Octadec-2-enoyl-CoA | cytosol | - | YPO3766 | -
acyl-CoA dehydrogenase (octadecanoyl-CoA) | FADH2 + trans-Octadec-2-enoyl-CoA → Stearoyl-CoA (n-C18:0CoA) + FAD | cytosol | - | YPO3244 | -
acyl-CoA dehydrogenase (octadecanoyl-CoA) | Stearoyl-CoA (n-C18:0CoA) + FAD → FADH2 + trans-Octadec-2-enoyl-CoA | cytosol | - | YPO3244 | -
3-hydroxyacyl-CoA dehydratase (3-hydroxyoctadecanoyl-CoA) | trans-Octadec-2-enoyl-CoA + H2O → (S)-3-Hydroxyoctadecanoyl-CoA | cytosol | 4.2.1.134, 4.2.1.17 | YPO3766 | -
3-hydroxyacyl-CoA dehydrogenase (3-oxooctadecanoyl-CoA) | NAD+ + (S)-3-Hydroxyoctadecanoyl-CoA → 3-Oxooctadecanoyl-CoA + NADH + H+ | cytosol | 1.1.1.35 | YPO3766 | -
3-ketoacyl-CoA thiolase | CoA + 3-Oxooctadecanoyl-CoA → Palmitoyl-CoA (n-C16:0CoA) + Acetyl-CoA | cytosol | - | YPO3767 | -
3-hydroxyacyl-CoA dehydratase (3-hydroxyoctadecanoyl-CoA) | (S)-3-Hydroxyoctadecanoyl-CoA → trans-Octadec-2-enoyl-CoA + H2O | cytosol | 4.2.1.134, 4.2.1.17 | YPO3766 | -

Genes: YPO3766, YPO3244, YPO1600, YPO1598, YPO3767, YPO1597, YPO1060, YPO2768, YPO3659, YPO3658, YPO2757, YPO1601

Subsystem: Membrane Lipid Metabolism